OptFlux repository model iMM904: Tyrosine  Tryptophan  and Phenylalanine Metabolism
Organism: Saccharomyces cerevisiae S288C
44 reactions and 35 genes.

- H2O + Nicotinamide adenine dinucleotide + Phenylacetaldehyde → 2 H + Nicotinamide adenine dinucleotide reduced + Phenylacetic acid in the cytosol. aldehyde dehydrogenase phenylacetaldehyde NAD (EC 1.2.1.39), encoded by ALD2 or ALD3.
- H2O + Indole 3 acetaldehyde + Nicotinamide adenine dinucleotide → 2 H + Indole 3 acetate + Nicotinamide adenine dinucleotide reduced in the mitochondria. aldehyde dehydrogenase indole 3 acetaldehyde NAD mitochondrial (EC 1.2.1.3), encoded by ALD4.
- H2O + Indole 3 acetaldehyde + Nicotinamide adenine dinucleotide phosphate → 2 H + Indole 3 acetate + Nicotinamide adenine dinucleotide phosphate reduced in the mitochondria. aldehyde dehydrogenase indole 3 acetaldehyde NADP mitochondrial (EC 1.2.1.5), encoded by ALD4 or ALD5.
- H2O + 2 Phenylacetamide → Ammonium + Phenylacetic acid in the cytosol. amidase (EC 3.5.1.4), encoded by AMD2.
- H2O + Indole 3 acetamide → Indole 3 acetate + Ammonium in the cytosol. amidase (EC 3.5.1.4), encoded by AMD2.
- 2 Hydrogen peroxide → 2 H2O + O2 in the cytosol. catalase (EC 1.11.1.6), encoded by CTT1.
- 2 Hydrogen peroxide → 2 H2O + O2 in the peroxisome. catalase A peroxisomal (EC 1.11.1.6), encoded by CTA1.
- D Erythrose 4 phosphate + H2O + Phosphoenolpyruvate → 2 Dehydro 3 deoxy D arabino heptonate 7 phosphate + Phosphate in the cytosol. 3 deoxy D arabino heptulosonate 7 phosphate synthetase (EC 4.1.2.15), encoded by ARO4 or ARO3.
- 2 Dehydro 3 deoxy D arabino heptonate 7 phosphate → 3 Dehydroquinate + Phosphate in the cytosol. 3 dehydroquinate synthase (EC 4.2.3.4), encoded by ARO1.
- 3 Dehydroquinate → 3 Dehydroshikimate + H2O in the cytosol. 3 dehydroquinate dehydratase irreversible (EC 4.2.1.10), encoded by ARO1.
- 3 Dehydroshikimate + H + Nicotinamide adenine dinucleotide phosphate reduced → Nicotinamide adenine dinucleotide phosphate + Shikimate in the cytosol. shikimate dehydrogenase (EC 1.1.1.25), encoded by ARO1.
- ATP + Shikimate → ADP + H + Shikimate 5 phosphate in the cytosol. shikimate kinase (EC 2.7.1.71), encoded by ARO1.
- Phosphoenolpyruvate + Shikimate 5 phosphate → 5 O 1 Carboxyvinyl 3 phosphoshikimate + Phosphate in the cytosol. 3 phosphoshikimate 1 carboxyvinyltransferase irreversible (EC 2.5.1.19), encoded by ARO1.
- 5 O 1 Carboxyvinyl 3 phosphoshikimate → chorismate + Phosphate in the cytosol. chorismate synthase (EC 4.2.3.5), encoded by ARO2.
- chorismate → Prephenate in the cytosol. chorismate mutase (EC 5.4.99.5), encoded by ARO7.
- Nicotinamide adenine dinucleotide + Prephenate → 3 4 Hydroxyphenyl pyruvate + CO2 + Nicotinamide adenine dinucleotide reduced in the cytosol. prephenate dehydrogenase (EC 1.3.1.12), no gene assigned.
- 3 4 Hydroxyphenyl pyruvate + O2 → CO2 + Homogentisate in the cytosol. 4 Hydroxyphenylpyruvateoxygen oxidoreductase (EC 1.13.11.27), no gene assigned.
- Homogentisate + O2 → 4 Maleylacetoacetate + H in the cytosol. Homogentisateoxygen 1 2 oxidoreductase decyclizing (EC 1.13.11.5), no gene assigned.
- 4 Maleylacetoacetate → 4 Fumarylacetoacetate in the cytosol. maleylacetoacetate isomerase (EC 5.2.1.2), no gene assigned.
- 4 Fumarylacetoacetate + H2O → Acetoacetate + Fumarate + H in the cytosol. fumarylacetoacetase (EC 3.7.1.2), no gene assigned.
- 3 4 Hydroxyphenyl pyruvate + L Glutamate → 2 Oxoglutarate + L Tyrosine in the cytosol. tyrosine transaminase irreversible (EC 2.6.1.5), encoded by ARO8 or ARO9 or AAT2.
- 2 Oxoglutarate + L Phenylalanine ⇌ L Glutamate + Phenylpyruvate in the cytosol. phenylalanine transaminase (EC 2.6.1.58), encoded by ARO9 or ARO8.
- 2 Oxoglutarate + L Tryptophan ⇌ L Glutamate + Indolepyruvate in the cytosol. tryptophan transaminase (EC 2.6.1.27), encoded by ARO8 or ARO9.
- H + Indolepyruvate ⇌ CO2 + Indole 3 acetaldehyde in the cytosol. Indole 3 pyruvate decarboxylase (EC 4.1.1.74), encoded by PDC5 or PDC1 or PDC6 or ARO10.
- H2O + Indole 3 acetaldehyde + Nicotinamide adenine dinucleotide phosphate → 2 H + Indole 3 acetate + Nicotinamide adenine dinucleotide phosphate reduced in the cytosol. aldehyde dehydrogenase indole 3 acetaldehyde NADP (EC 1.2.1.5), encoded by ALD6.
- 10 Formyltetrahydrofolate + L Tyrosine → N Formyl L tyrosine + H + 5 6 7 8 Tetrahydrofolate in the cytosol. L tyrosine N formyltransferase (EC 2.1.2.3), encoded by DIT1.
- 2 N Formyl L tyrosine + H + Nicotinamide adenine dinucleotide phosphate reduced → N N bisformyl dityrosine + Nicotinamide adenine dinucleotide phosphate in the cytosol. N formyltyrosine oxidase, encoded by DIT2 and NCP1.
- Nicotinamide adenine dinucleotide phosphate + Prephenate → 3 4 Hydroxyphenyl pyruvate + CO2 + Nicotinamide adenine dinucleotide phosphate reduced in the cytosol. prephenate dehydrogenase NADP (EC 1.3.1.13), encoded by TYR1.
- H + Prephenate → CO2 + H2O + Phenylpyruvate in the cytosol. prephenate dehydratase (EC 4.2.1.51), encoded by PHA2.
- D Erythrose 4 phosphate + H2O + Phosphoenolpyruvate → 2 Dehydro 3 deoxy D arabino heptonate 7 phosphate + Phosphate in the mitochondria. 2 deoxy D arabino heptulosonate 7 phosphate synthetase mitochondrial (EC 4.1.2.15), encoded by ARO3.
- Acetyl CoA + Spermine → N1 Acetylspermine + Coenzyme A + H in the cytosol. diamine transaminase (EC 2.6.1.29), no gene assigned.
- Acetyl CoA + Spermidine → N1 Acetylspermidine + Coenzyme A + H in the cytosol. Spermidine acetyltransferase (EC 2.3.1.57), no gene assigned.
- 3 4 Hydroxyphenyl pyruvate + L Glutamate → 2 Oxoglutarate + L Tyrosine in the mitochondria. tyrosine transaminase irreversible mitochondrial (EC 2.6.1.5), encoded by AAT1.
- 3 4 Hydroxyphenyl pyruvate + L Glutamate → 2 Oxoglutarate + L Tyrosine in the peroxisome. tyrosine transaminase irreversible peroxisomal (EC 2.6.1.5), encoded by AAT2.
- 3 Hydroxyanthranilate + O2 → 2 Amino 3 carboxymuconate semialdehyde + H in the cytosol. 3 hydroxyanthranilate 3 4 dioxygenase (EC 1.13.11.6), encoded by BNA1.
- Anthranilate + 5 Phospho alpha D ribose 1 diphosphate → Diphosphate + N 5 Phospho D ribosyl anthranilate in the cytosol. anthranilate phosphoribosyltransferase (EC 2.4.2.18), encoded by TRP4.
- N 5 Phospho D ribosyl anthranilate → 1 2 Carboxyphenylamino 1 deoxy D ribulose 5 phosphate in the cytosol. phosphoribosylanthranilate isomerase irreversible (EC 5.3.1.24), encoded by TRP1.
- 1 2 Carboxyphenylamino 1 deoxy D ribulose 5 phosphate + H → C 3 Indolyl glycerol 3 phosphate + CO2 + H2O in the cytosol. indole 3 glycerol phosphate synthase (EC 4.1.1.48), encoded by TRP3.
- C 3 Indolyl glycerol 3 phosphate + L Serine → Glyceraldehyde 3 phosphate + H2O + L Tryptophan in the cytosol. tryptophan synthase indoleglycerol phosphate (EC 4.2.1.20), encoded by TRP5.
- O2 + L Tryptophan → L Formylkynurenine in the cytosol. L Tryptophanoxygen 2 3 oxidoreductase decyclizing (EC 1.13.11.11), encoded by BNA2.
- L Formylkynurenine + H2O → L Kynurenine + Formate + H in the cytosol. N Formyl L kynurenine amidohydrolase (EC 3.5.1.9), encoded by BNA3.
- L Kynurenine + H2O → L Alanine + Anthranilate + H in the cytosol. kynureninase (EC 3.7.1.3), encoded by BNA5.
- L Kynurenine + H + Nicotinamide adenine dinucleotide phosphate reduced + O2 → H2O + 3 Hydroxy L kynurenine + Nicotinamide adenine dinucleotide phosphate in the cytosol. kynurenine 3 monooxygenase (EC 1.14.13.9), encoded by BNA4.
- H2O + 3 Hydroxy L kynurenine → 3 Hydroxyanthranilate + L Alanine in the cytosol. 3 Hydroxy L kynurenine hydrolase (EC 3.7.1.3), encoded by BNA5.